A KEGG organism pathway
Organism: Streptomyces sp. Go-475 (Prokaryotes > Bacteria > Actinomycetota > Streptomyces)
Projected from a reference pathway through KEGG orthologs, so not all of it need apply to this organism.
Only part of this genome's gene assignments is listed here.

[Reaction sequence 1 (genes listed for only part of it)]
1) D-Fructose 6-phosphate => D-Glucosamine 6-phosphate. L-Glutamine + D-Fructose 6-phosphate <=> L-Glutamate + D-Glucosamine 6-phosphate (R00768, EC 2.6.1.16). Catalysed by glutamine---fructose-6-phosphate transaminase (isomerizing): glmS2 (C1703_13975), glmS3 (C1703_23695), glmS4 (C1703_26350).
2) D-Glucosamine 6-phosphate <=> alpha-D-Glucosamine 1-phosphate. Reaction R02060.
3) alpha-D-Glucosamine 1-phosphate => N-Acetyl-alpha-D-glucosamine 1-phosphate. Acetyl-CoA + alpha-D-Glucosamine 1-phosphate <=> CoA + N-Acetyl-alpha-D-glucosamine 1-phosphate (R05332, EC 2.3.1.157). Catalysed by bifunctional UDP-N-acetylglucosamine pyrophosphorylase / glucosamine-1-phosphate N-acetyltransferase: glmU (C1703_15860).
4) N-Acetyl-alpha-D-glucosamine 1-phosphate => UDP-N-acetyl-alpha-D-glucosamine. UTP + N-Acetyl-alpha-D-glucosamine 1-phosphate <=> Diphosphate + UDP-N-acetyl-alpha-D-glucosamine (R00416, EC 2.7.7.23). Catalysed by bifunctional UDP-N-acetylglucosamine pyrophosphorylase / glucosamine-1-phosphate N-acetyltransferase: glmU.
5) UDP-N-acetyl-alpha-D-glucosamine => UDP-N-acetyl-3-(1-carboxyvinyl)-D-glucosamine. Phosphoenolpyruvate + UDP-N-acetyl-alpha-D-glucosamine <=> UDP-N-acetyl-3-(1-carboxyvinyl)-D-glucosamine + Orthophosphate (R00660, EC 2.5.1.7). Catalysed by UDP-N-acetylglucosamine 1-carboxyvinyltransferase: murAA1 (C1703_14845), murAA2 (C1703_30145).
6) UDP-N-acetyl-3-(1-carboxyvinyl)-D-glucosamine => UDP-N-acetylmuramate. Reaction R03191 or R03192.

[Reaction sequence 2 (genes listed for only part of it)]
1) alpha-D-Glucose => alpha-D-Glucose 6-phosphate. Polyphosphate + alpha-D-Glucose <=> Polyphosphate + alpha-D-Glucose 6-phosphate (R02189, EC 2.7.1.63). Catalysed by polyphosphate glucokinase: ppgK (C1703_25290).
2) alpha-D-Glucose 6-phosphate <=> D-Glucose 1-phosphate. D-Glucose 1-phosphate <=> alpha-D-Glucose 6-phosphate (R00959, EC 5.4.2.2). Catalysed by phosphoglucomutase: pgm (C1703_00280).
3) D-Glucose 1-phosphate <=> UDP-glucose. Reaction R00289.

[Reaction sequence 3 (genes listed for only part of it)]
1) D-Fructose 6-phosphate <=> D-Mannose 6-phosphate. Reaction R00772.
2) D-Mannose 6-phosphate <=> D-Mannose 1-phosphate (R01818, EC 5.4.2.8). Catalysed by mannose-1-phosphate guanylyltransferase / phosphomannomutase: hddC1 (C1703_05465).
3) D-Mannose 1-phosphate <=> GDP-mannose. GTP + D-Mannose 1-phosphate <=> Diphosphate + GDP-mannose (R00885, EC 2.7.7.13). Catalysed by mannose-1-phosphate guanylyltransferase / phosphomannomutase: hddC1.

[Further reactions]
UDP-glucose => UDP-glucuronate. UDP-glucose + H2O + 2 NAD+ <=> UDP-glucuronate + 2 NADH + 2 H+ (R00286, EC 1.1.1.22). Catalysed by UDPglucose 6-dehydrogenase: ywqF (C1703_15455).
alpha-D-Galactose => alpha-D-Galactose 1-phosphate. ATP + alpha-D-Galactose <=> ADP + alpha-D-Galactose 1-phosphate (R01092, EC 2.7.1.6). Catalysed by galactokinase: galK (C1703_15930).
UDP-glucose <=> UDP-alpha-D-galactose (R00291, EC 5.1.3.2). Catalysed by UDP-glucose 4-epimerase: galE1 (C1703_15060), galE2 (C1703_15935), galE3 (C1703_22470), galE4 (C1703_34350), galE5 (C1703_34815).
Chitin => N-Acetyl-D-glucosamine. Chitin + H2O <=> N-Acetyl-D-glucosamine + Chitin (R01206, EC 3.2.1.14). Catalysed by chitinase: chiC1 (C1703_05765), chiC2 (C1703_26985).
N-Acetyl-D-glucosamine 6-phosphate => D-Glucosamine 6-phosphate. N-Acetyl-D-glucosamine 6-phosphate + H2O <=> D-Glucosamine 6-phosphate + Acetate (R02059, EC 3.5.1.25). Catalysed by N-acetylglucosamine-6-phosphate deacetylase: nagA (C1703_17490).
N-Acetyl-D-glucosamine => N-Acetyl-D-glucosamine 6-phosphate. Protein N(pi)-phospho-L-histidine + N-Acetyl-D-glucosamine <=> Protein histidine + N-Acetyl-D-glucosamine 6-phosphate (R05199, EC 2.7.1.193). Catalysed by sugar PTS system EIIA component: crr (C1703_05490); N-acetylglucosamine PTS system EIICBA or EIICB component: ptsG2 (C1703_14585), ptsG3 (C1703_14590).
Chitin => Chitobiose. Chitin + H2O <=> Chitobiose + Chitin (R02334, EC 3.2.1.14). Catalysed by chitinase: chiC1, chiC2.
Chitobiose => N-Acetyl-D-glucosamine. Chitobiose + H2O <=> 2 N-Acetyl-D-glucosamine (R00022, EC 3.2.1.52). Catalysed by beta-N-acetylhexosaminidase: ybbD1 (C1703_13795), ybbD2 (C1703_26330).
N-Acetylmuramic acid 6-phosphate <=> N-Acetyl-D-glucosamine 6-phosphate. (R)-Lactate + N-Acetyl-D-glucosamine 6-phosphate <=> N-Acetylmuramic acid 6-phosphate + H2O (R08555, EC 4.2.1.126). Catalysed by N-acetylmuramic acid 6-phosphate etherase: murQ (C1703_17390).
N-Acetylmuramate => N-Acetylmuramic acid 6-phosphate. N-Acetylmuramate + Protein N(pi)-phospho-L-histidine <=> N-Acetylmuramic acid 6-phosphate + Protein histidine (R08559, EC 2.7.1.192). Catalysed by sugar PTS system EIIA component: crr.
D-Glucose 1-phosphate <=> ADP-glucose. ATP + D-Glucose 1-phosphate <=> Diphosphate + ADP-glucose (R00948, EC 2.7.7.27). Catalysed by glucose-1-phosphate adenylyltransferase: glgC (C1703_35080).
D-Fructose => D-Fructose 6-phosphate. ATP + D-Fructose <=> ADP + D-Fructose 6-phosphate (R00760, EC 2.7.1.4). Catalysed by fructokinase: kdgK1 (C1703_08850), kdgK2 (C1703_20840).
D-Glucose => alpha-D-Glucose 6-phosphate. Protein N(pi)-phospho-L-histidine + D-Glucose <=> Protein histidine + alpha-D-Glucose 6-phosphate (R02738, EC 2.7.1.199). Catalysed by sugar PTS system EIIA component: crr.

Name of this pathway: Amino sugar and nucleotide sugar metabolism - Streptomyces sp. Go-475
KEGG pathway stpg00520
Class: Metabolism > Glycan biosynthesis and metabolism

[Modules complete in this genome]
UDP-Glc biosynthesis, Glc => UDP-Glc (M00549)
UDP-Gal biosynthesis, Gal => UDP-Gal (M00554)
UDP-GlcNAc biosynthesis, prokaryotes, Fru-6P => UDP-GlcNAc (M00909)
UDP-MurNAc biosynthesis, Fru-6P => UDP-MurNAc (M00995)
GDP-Man biosynthesis, Fru-6P => GDP-Man (M01000)
